3,4,6-trichlorocatechol degradation in Brevundimonas naejangsanensis
Subsystem of Brevundimonas-naejangsanensis (paromita98/RECONSTRUCTION-OF-GENOME-SCALE-METABOLIC-MODEL), a genome-scale metabolic model of Brevundimonas naejangsanensis. It holds 13 reactions and 5 genes.

1. 4-Carboxymethylenebut-2-en-4-olide lactonohydrolase (rxn02747_c0), EC 3.1.1.45
   H2O + 4-Carboxymethylenebut-2-en-4-olide → H+ + Maleylacetate  (cytosol)
   Genes: NZ_CP032707_1_1204299_1203589

2. 3-oxoadipate:NAD+ oxidoreductase (rxn02141_c0), EC 1.3.1.32
   H+ + NADH + Maleylacetate → NAD + 3-Oxoadipate  (cytosol)
   Genes: NZ_CP032707_1_1326563_1327969 or NZ_CP032707_1_153547_152096 or NZ_CP032707_1_1634255_1632834 or NZ_CP032707_1_2027115_2025856

3. 3-oxoadipate:NADP+ oxidoreductase (rxn02142_c0), EC 1.3.1.32
   H+ + NADPH + Maleylacetate → NADP + 3-Oxoadipate  (cytosol)
   Genes: NZ_CP032707_1_1326563_1327969 or NZ_CP032707_1_153547_152096 or NZ_CP032707_1_1634255_1632834 or NZ_CP032707_1_2027115_2025856

4. 5-fluoromuconolactone lactonohydrolase (rxn07908_c0), EC 3.1.1.45
   H2O + 5-Fluoromuconolactone ⇌ 2 H+ + Maleylacetate + F-  (cytosol)
   Genes: NZ_CP032707_1_1204299_1203589

5. 4-fluoromuconolactone lactonohydrolase (rxn07909_c0), EC 3.1.1.45
   H2O + 4-Fluoromuconolactone ⇌ 2 H+ + Maleylacetate + F-  (cytosol)
   Genes: NZ_CP032707_1_1204299_1203589

6. Protoanemonin lactonohydrolase (rxn03800_c0), EC 3.1.1.45
   H2O + Protoanemonin → H+ + cis-Acetylacrylate  (cytosol)
   Genes: NZ_CP032707_1_1204299_1203589

7. rxn03801 (rxn03801_c0), EC 3.1.1.45
   H2O + cis-2-Chlorodienelactone → H+ + 2-Chloromaleylacetate  (cytosol)
   Genes: NZ_CP032707_1_1204299_1203589

8. 4-carboxymethylenebut-2-en-4-olide lactonohydrolase (rxn04650_c0), EC 3.1.1.45
   H2O + 2,5-Dichloro-carboxymethylenebut-2-en-4-olide → H+ + 2,5-Dichloro-4-oxohex-2-enedioate  (cytosol)
   Genes: NZ_CP032707_1_1204299_1203589

9. 4-carboxymethylenebut-2-en-4-olide lactonohydrolase (rxn04653_c0), EC 3.1.1.45
   H2O + trans-4-Carboxymethylenebut-2-en-4-olide → H+ + Maleylacetate  (cytosol)
   Genes: NZ_CP032707_1_1204299_1203589

10. 2,3,5-trichlorodienelactone lactonohydrolase (rxn15998_c0), EC 3.1.1.45
   H2O + 2,3,5-Trichlorodienelactone → H+ + 2,3,5-Trichloromaleylacetate  (cytosol)
   Genes: NZ_CP032707_1_1204299_1203589

11. dienelactone hydrolase (rxn16082_c0), EC 3.1.1.45
   H2O + 3-Chloro-2-methyldienelactone → H+ + 3-Chloro-2-methylmaleylacetate  (cytosol)
   Genes: NZ_CP032707_1_1204299_1203589

12. dienelactone hydrolase (rxn16084_c0), EC 3.1.1.45
   H2O + 2-Chloro-5-methyl-cis-dienelactone → H+ + 2-Chloro-5-methylmaleylacetate  (cytosol)
   Genes: NZ_CP032707_1_1204299_1203589

13. maleylacetate reductase (rxn16086_c0), EC 1.3.1.32
   H+ + NADH + 5-Methylmaleylacetate → NAD + 2-Methyl-3-oxoadipate  (cytosol)
   Genes: NZ_CP032707_1_1326563_1327969 or NZ_CP032707_1_153547_152096 or NZ_CP032707_1_1634255_1632834 or NZ_CP032707_1_2027115_2025856